Organism: Bos taurus
Category: Metabolic

## Summary
A triglyceride (TG, triacylglycerol, TAG, or triacylglyceride) is an ester derived from glycerol and three fatty acids. Triglycerides are the main constituents of body fat in humans and other animals, as well as vegetable fat. They are also present in the blood to enable the bidirectional transference of adipose fat and blood glucose from the liver, and are a major component of human skin oils (Wikipedia). De novo biosynthesis of triglycerides is also known as the phosphatidic acid pathway, and it is mainly associated with the liver and adipose tissue. All membrane-localized enzymes are coloured dark green in the image. First, dihydroxyacetone phosphate (or glycerone phosphate) from glycolysis is used by the cytosolic enzyme glycerol-3-phosphate dehydrogenase [NAD(+)] to synthesize sn-glycerol 3-phosphate. Second, the mitochondrial outer membrane enzyme glycerol-3-phosphate acyltransferase esterifies an acyl-group to the sn-1 position of sn-glycerol 3-phosphate to form 1-acyl-sn-glycerol 3-phosphate (lysophosphatidic acid or LPA). The next three steps are localized to the endoplasmic reticulum membrane. The enzyme 1-acyl-sn-glycerol-3-phosphate acyltransferase converts LPA into phosphatidic acid (1,2-diacyl-sn-glycerol 3-phosphate) by esterifying an acyl-group to the sn-2 position of the glycerol backbone. Next, magnesium-dependent phosphatidate phosphatase catalyzes the conversion of phosphatidic acid into diacylglycerol. Last, the enzyme diacylglycerol O-acyltransferase synthesizes triacylglycerol from diacylglycerol and a fatty acyl-CoA.

## Proteins
Glycerol-3-phosphate dehydrogenase [NAD(+)], cytoplasmic (GPD1, Q5EA88); Dihydroxyacetone phosphate acyltransferase (GNPAT, A4IF87); Lipin 1 (LPIN1, E1BPE8); Diacylglycerol O-acyltransferase 1 (DGAT1, Q8MK44); 1-acyl-sn-glycerol-3-phosphate acyltransferase alpha (AGPAT1, Q95JH2)

## Metabolites
Anteisotridecanoyl-CoA; Coenzyme A; DG(22:0/a-13:0/0:0); Dihydroxyacetone phosphate; Docosanoyl-CoA; Glycerol 3-phosphate; Hydrogen Ion; Isononadecanoyl-CoA; LPA(22:0/0:0); NAD; NADH; PA(22:0/a-13:0); Phosphate; TG(22:0/a-13:0/i-19:0); Water

## Reactions and transport
1. NADH + Dihydroxyacetone phosphate + Hydrogen Ion => NAD + Glycerol 3-phosphate; catalysed by Glycerol-3-phosphate dehydrogenase [NAD(+)], cytoplasmic (GPD1)
2. Docosanoyl-CoA + Glycerol 3-phosphate => Coenzyme A + LPA(22:0/0:0); catalysed by Dihydroxyacetone phosphate acyltransferase (GNPAT)
3. Transport: LPA(22:0/0:0) [Mitochondrial Outer Membrane] => LPA(22:0/0:0) [Endoplasmic Reticulum Membrane]
4. Anteisotridecanoyl-CoA + LPA(22:0/0:0) => Coenzyme A + PA(22:0/a-13:0); catalysed by 1-acyl-sn-glycerol-3-phosphate acyltransferase alpha (AGPAT1)
5. PA(22:0/a-13:0) + Water => Phosphate + DG(22:0/a-13:0/0:0); catalysed by Lipin 1 (LPIN1)
6. Isononadecanoyl-CoA + DG(22:0/a-13:0/0:0) => Coenzyme A + TG(22:0/a-13:0/i-19:0); catalysed by Diacylglycerol O-acyltransferase 1 (DGAT1)

## Linked pathways
Glycolysis via Dihydroxyacetone phosphate

Pathway: De Novo Triacylglycerol Biosynthesis TG(22:0/a-13:0/i-19:0) (SMP0109925, PW110968)